AGORA2 Escherichia coli 96 0428: genome-scale metabolic model of Escherichia coli 96 0428 (version 2.01)
AGORA2 reconstructs the metabolism of human-associated microbes: drafts from KBase/ModelSEED refined with the DEMETER pipeline (Heinken et al. 2023, PMID 36658342).

The model has 3579 reactions, 3122 metabolites and 1382 genes. Metabolites by compartment: cytosol 2012, extracellular space 555, periplasm 555.

Subsystems (reactions, genes):
- Transport, periplasmatic: 1140, 0
- Exchange/demand reaction: 575, 116
- Glycerophospholipid metabolism: 205, 75
- Drug metabolism: 184, 5
- Fatty acid synthesis: 132, 13
- Nucleotide interconversion: 87, 73
- Arginine and proline metabolism: 45, 73
- Cell wall biosynthesis: 39, 37
- Reactions with no subsystem: 39, 20
- Glycolysis/gluconeogenesis: 38, 63
- Pyruvate metabolism: 35, 68
- Xenobiotics metabolism: 34, 39
- Phenylalanine metabolism: 33, 36
- Fructose and mannose metabolism: 33, 58
- Valine, leucine, and isoleucine metabolism: 32, 35
- Methionine and cysteine metabolism: 30, 41
- Lipopolysaccharide biosynthesis: 30, 33
- Folate metabolism: 29, 32
- Ubiquinone and other terpenoid-quinone biosynthesis: 28, 18
- Pentose phosphate pathway: 27, 36
- Pentose and glucuronate interconversions: 27, 44
- Starch and sucrose metabolism: 27, 28
- Citric acid cycle: 24, 36
- Flavonoid, isoflavonoid, and polyphenol metabolism: 24, 21
- Pyrimidine synthesis: 23, 22
- Lysine metabolism: 21, 22
- Fatty acid oxidation: 21, 21
- Vitamin B12 metabolism: 21, 16
- Glycine, serine, alanine, and threonine metabolism: 21, 33
- NAD metabolism: 20, 26
- Terpenoid backbone biosynthesis: 20, 17
- Biotin metabolism: 19, 13
- Propanoate metabolism: 18, 32
- Tryptophan metabolism: 18, 25
- Aminosugar metabolism: 18, 29
- Peptide metabolism: 18, 11
- Purine catabolism: 17, 25
- Histidine metabolism: 17, 21
- Glyoxylate and dicarboxylate metabolism: 16, 34
- Miscellaneous: 16, 31
- Vitamin B6 metabolism: 15, 21
- Vitamin B2 metabolism: 15, 20
- Thiamine metabolism: 15, 22
- Galactose metabolism: 15, 21
- Pyrimidine catabolism: 14, 17
- Alanine and aspartate metabolism: 14, 19
- CoA synthesis: 13, 12
- Purine synthesis: 13, 13
- Sphingolipid metabolism: 13, 8
- Glutathione metabolism: 12, 24
- Glutamate metabolism: 12, 24
- Sulfur metabolism: 12, 21
- Inositol phosphate metabolism: 11, 10
- Tyrosine metabolism: 9, 15
- Urea cycle: 9, 19
- Heme synthesis: 9, 11
- Ascorbate and aldarate metabolism: 8, 13
- Butanoate metabolism: 8, 7
- Beta-alanine metabolism: 8, 18
- N-glycan degradation: 8, 9
- Nitrogen metabolism: 7, 6
- Bile acid metabolism: 6, 2
- Plant polysaccharide degradation: 6, 5
- Nucleotide sugar metabolism: 6, 10
- Others: 6, 8
- Methane metabolism: 5, 6
- Cholesterol metabolism: 5, 6
- O-glycan degradation: 5, 3
- Naphthalene degradation: 5, 3
- Unassigned: 5, 8
- Aminobenzoate degradation: 4, 7
- Nucleotide salvage pathway: 4, 6
- Phenylpropanoid biosynthesis: 4, 2
- Squalene and cholesterol synthesis: 4, 7
- Geraniol degradation: 4, 8
- Vitamin A metabolism: 4, 9
- Fluorobenzoate degradation: 3, 1
- Benzoate degradation: 3, 2
- Tetrahydrobiopterin metabolism: 3, 2
- Primary amine metabolism: 3, 4
- Fatty acid biosynthesis: 3, 2
- Taurine and hypotaurine metabolism: 3, 7
- ROS detoxification: 3, 12
- Polycyclic aromatic hydrocarbon degradation: 2, 1
- Zeatin biosynthesis: 2, 2
- Toluene degradation: 2, 3
- Atrazine degradation: 2, 2
- Oxidative phosphorylation: 2, 3
- Steroid metabolism: 2, 4
- Biosynthesis of siderophore group nonribosomal peptides: 2, 3
- Polyketide sugar unit biosynthesis: 2, 2
- Diterpenoid biosynthesis: 2, 1
- tRNA Charging: 2, 3
- Bile acid synthesis: 2, 7
- Histone phosphorylation: 2, 5
- Limonene and pinene degradation: 2, 2
- CoA catabolism: 2, 3
- Isoquinoline alkaloid biosynthesis: 2, 3
- Selenoamino acid metabolism: 2, 4
- Carbon fixation pathways in prokaryotes: 1, 4
- Glycine, serine and threonine metabolism: 1, 1
- Transport, extracellular: 1, 0
- C5-branched dibasic acid metabolism: 1, 2
- Nicotine degradation: 1, 1
- Heparan sulfate degradation: 1, 2
- Glycosphingolipid metabolism: 1, 2
- Arachidonic acid metabolism: 1, 2
- D-Arginine and D-ornithine metabolism: 1, 2
- Cyanoamino acid metabolism: 1, 2
- Lipoate metabolism: 1, 1
- Carbon fixation in photosynthetic organisms: 1, 1